Lactobacillus acidophilus CIRM-BIA 445 (Tjmoutinho/Lactobacillus): Pentose and glucuronate interconversions
Organism: Lactobacillus acidophilus
7 reactions and 8 genes.
The model file names no subsystems; reactions are grouped by the subsystem or pathway that their identifiers have in BiGG, VMH, KEGG or MetaCyc, so a group may be only a fragment of its pathway.

- Xylose ⇌ D-Lyxulose in the cytosol. D-xylose aldose-ketose-isomerase (EC 5.3.1.5), encoded by 1226678_._3_._peg_._553.
- UTP + Glucose-1-phosphate ⇌ PPi + UDP-glucose in the cytosol. UTP:alpha-D-glucose-1-phosphate uridylyltransferase (EC 2.7.7.9), encoded by 1226678_._3_._peg_._1500 or 1226678_._3_._peg_._431.
- H2O + Digalacturonate ⇌ 2 D-Galacturonate in the cytosol. rxn05122 (EC 3.2.1.67), encoded by 1226678_._3_._peg_._82.
- L-ribulose-5-phosphate ⇌ L-Xylulose 5-phosphate in the cytosol. L-ribulose-5-phosphate 3-epimerase (EC 5.-.-.-, 5.1.3.1, 5.1.3.22), encoded by 1226678_._3_._peg_._1248.
- NADP + L-Lyxitol ⇌ NADPH + H+ + L-Arabinose in the cytosol. L-Arabitol:NADP+ 1-oxidoreductase (EC 1.1.1.21), encoded by 1226678_._3_._peg_._843.
- L-Arabinose ⇌ L-Ribulose in the cytosol. L-Arabinose aldose-ketose-isomerase (EC 5.3.1.4), encoded by 1226678_._3_._peg_._544.
- L-Xylulose 1-phosphate ⇌ Glycerone-phosphate + Glycolaldehyde in the cytosol. L-xylulose 1-phosphate glycolaldehyde-lyase (glycerone-phosphate-forming) (EC 4.1.2.19), encoded by 1226678_._3_._peg_._408.